ec042 (PaulineGHG/aucomana): GDP-L-fucose biosynthesis I (from GDP-D-mannose)
Organism: an organism or community that the file does not name
3 reactions and 3 genes.

1. GDP-mannose 4,6-dehydratase (GDPMANDEHYDRA-RXN)
   GDP-α-D-mannose → GDP-4-dehydro-α-D-rhamnose + H2O  (cytosol)
   Genes: EC042_2290

2. GDP-L-fucose synthetase (FCLEPIM-RXN)
   GDP-4-dehydro-α-D-rhamnose → GDP-4-dehydro-6-deoxy-β-L-galactose  (cytosol)
   Genes: (EC042_2289) or (EC042_2288)

3. GDP-L-fucose synthetase (FCLREDUCT-RXN)
   GDP-4-dehydro-6-deoxy-β-L-galactose + NADPH + H+ → GDP-β-L-fucose + NADP+  (cytosol)
   Genes: (EC042_2289) or (EC042_2288)

Genes: EC042_2289, EC042_2288, EC042_2290